One subsystem of AGORA2 Enterococcus faecalis B2391, a genome-scale metabolic model of Enterococcus faecalis B2391, version 2.01: 10 reactions and 12 genes.

1. 1,4-beta-D-Glucan glucohydrolase, EC 3.2.1.21
   cellobiose + H2O -> 2 D-glucose  (cytosol)
   Genes: S9U_RS10150 or S9U_RS10175 or S9U_RS08990 or S9U_RS11925

2. beta-glucosidase (methyl-alpha-D-glucoside), EC 3.2.1.21
   H2O + alpha-Methyl-D-glucoside <-> D-glucose + methanol  (cytosol)
   Genes: S9U_RS10150 or S9U_RS10175 or S9U_RS08990 or S9U_RS11925

3. beta-glucosidase, EC 3.2.1.21
   H2O + beta-Methylglucoside <-> D-glucose + methanol  (cytosol)
   Genes: S9U_RS10150 or S9U_RS10175 or S9U_RS08990 or S9U_RS11925

4. Maltose phosphorylase, EC 2.4.1.8
   Maltose + phosphate <-> beta D-Glucose 1-phosphate + D-glucose  (cytosol)
   Genes: S9U_RS08685 and unknown gene

5. alpha,alpha-Trehalose:orthophosphate beta-D-glucosyltransferase, EC 2.4.1.64
   phosphate + Trehalose <-> beta D-Glucose 1-phosphate + D-glucose  (cytosol)
   Genes: unknown gene and S9U_RS08685

6. beta-fructofuranosidase, EC 3.2.1.26
   H2O + Sucrose 6-phosphate -> D-Fructose + D-Glucose 6-phosphate  (cytosol)

7. trehalose 6-phosphate:phosphate b-D-glucosyltransferase, EC 2.4.1.216
   phosphate + alpha,alpha-Trehalose 6-phosphate <-> D-Glucose 1-phosphate + D-Glucose 6-phosphate  (cytosol)
   Genes: S9U_RS20195

8. Alpha-Glucosidase, EC 3.2.1.20
   H2O + Maltose -> 2 D-glucose  (cytosol)
   Genes: S9U_RS10700 or S9U_RS12945

9. maltose-6-phosphate hydrolase, EC 3.2.1.122
   H2O + Maltose 6-phosphate -> D-Glucose 6-phosphate + D-glucose  (cytosol)

10. maltose O-acetyltransferase, EC 2.3.1.79
   Acetyl-CoA + Maltose <-> Acetyl-maltose + CoA  (cytosol)
   Genes: S9U_RS09320 or S9U_RS19260 or S9U_RS05220 or S9U_RS18985

Genes: S9U_RS10150, S9U_RS10175, S9U_RS08990, S9U_RS11925, S9U_RS10700, S9U_RS12945, S9U_RS09320, S9U_RS19260, S9U_RS05220, S9U_RS18985, S9U_RS08685, S9U_RS20195

Subsystem: Starch and sucrose metabolism